reductive TCA cycle II in Edwardsiella tarda
Subsystem of Generated by homology with MetaCyc database (JunGeng/Microbiota-D3), a genome-scale metabolic model of Edwardsiella tarda. It holds 6 reactions and 9 genes.

1. fumarase;fumarate hydratase;fumarase C;fumarase A;fumarase B (FUMHYDR-RXN), EC 4.2.1.2
   (S)-malate <=> fumarate + H2O  (system)
   Genes: fumA [WP_005287361.1] or WP_005294022.1
   Rhea 12463; KEGG R01082

2. fumarate reductase (R601-RXN), EC 1.3.5.4
   fumarate + MQH2 <=> Menaquinones + succinate  (system)
   Genes: frdD [WP_005281123.1] or K8O98_RS03595 [WP_005281129.1] or frdA [WP_005281132.1] or frdC [WP_005296021.1]

3. succinyl-CoA synthetase (ADP-forming);succinate-CoA ligase;Succinyl-CoA ligase;succinyl-CoA ligase (SUCCCOASYN-RXN), EC 6.2.1.5
   ATP + CoA + succinate <=> ADP + phosphate + succinyl-CoA  (system)
   Genes: sucD [WP_005288913.1]
   Rhea 17664; KEGG R00405

4. citrate hydro-lyase;citrate dehydratase;citrate hydro-lyase (cis-aconitate-forming);aconitase;aconitate hydratase;Cytoplasmic aconitate hydratase (ACONITATEDEHYDR-RXN)
   citrate <=> cis-aconitate + H2O  (system)
   Genes: WP_071990262.1
   Rhea 10231; KEGG R01325

5. D-threo-isocitrate hydro-lyase (cis-aconitate-forming);aconitate hydratase;aconitase (ACONITATEHYDR-RXN)
   cis-aconitate + H2O <=> D-threo-isocitrate  (system)
   Genes: WP_071990262.1
   Rhea 22147; KEGG R01900

6. malate dehydrogenase;malate dehydrogenase (NAD-linked);malate dehydrogenase (NAD) (MALATE-DEH-RXN), EC 1.1.1.37
   (S)-malate + NAD+ <=> NADH + oxaloacetate + H+  (system)
   Genes: mdh [WP_005281293.1]
   Rhea 21435; KEGG R00342

Genes: fumA, WP_005294022.1, WP_071990262.1, frdD, K8O98_RS03595, frdA, frdC, sucD, mdh